Cysteine Metabolism in Campylobacter jejuni subsp. jejuni NCTC 11168 = ATCC 700819
Subsystem of iAM388 (Fxe/biomodels), a genome-scale metabolic model of Campylobacter jejuni subsp. jejuni NCTC 11168 = ATCC 700819. It holds 6 reactions and 3 genes.
The model file names no subsystems; reactions are grouped by the subsystem or pathway that their identifiers have in BiGG, VMH, KEGG or MetaCyc, so a group may be only a fragment of its pathway.

- Acetyl-CoA + ser-L ⇌ O-Acetyl-L-serine + CoA. Serine O-acetyltransferase (EC 2.3.1.30), encoded by cysE [Cj0763c].
- O-Acetyl-L-serine + Hydrogen sulfide → Acetate + cys-L + H+. Cysteine synthase (EC 2.5.1.47, 2.5.1.65), encoded by cysM [Cj0912c].
- Adenosine 5'-phosphosulfate + ATP → ADP + H+ + 3'-Phosphoadenylyl sulfate. Adenylyl-sulfate kinase (EC 2.7.1.25), encoded by cysC [Cj1415c].
- 3'-Phosphoadenylyl sulfate + Reduced thioredoxin → 2 H+ + Adenosine 3',5'-bisphosphate + Sulfite + Oxidized thioredoxin. Phosphoadenylyl-sulfate reductase (thioredoxin) (EC 1.8.4.8), no gene assigned.
- H2O + Adenosine 3',5'-bisphosphate → AMP C10H12N5O7P + Phosphate. 3',5'-Bisphosphate nucleotidase (EC 3.1.3.7, 3.1.3.97), no gene assigned.
- 3 H2O + Hydrogen sulfide + 3 NADP+ ⇌ 5 H+ + 3 NADPH + Sulfite. Sulfite reductase (NADPH2) (EC 1.8.1.2), no gene assigned.